One subsystem of Generic genome-scale metabolic model of Homo sapiens (QuantitativeBiology/ai-hackathon-humangem), a genome-scale metabolic model of Homo sapiens: 3 reactions and 2 genes.

1. aquacob(III)alamin reduction
   2 aquacob(III)alamin + NADH → 2 cob(II)alamin + H+ + 2 H2O + NAD+  (cytosol)

2. ATP:cob(I)alamin Co-beta-adenosyltransferase, EC 2.5.1.17
   cob(II)alamin + NADH ⇌ cob(I)alamin + H+ + NAD+  (mitochondria)
   Genes: MMAB or MMAA

3. ATP:cob(I)alamin Co-beta-adenosyltransferase, EC 2.5.1.17
   ATP + cob(I)alamin + H+ ⇌ cobamide-coenzyme + triphosphate  (mitochondria)
   Genes: MMAB or MMAA

Genes: MMAB, MMAA

Subsystem: Vitamin B12 metabolism